# Alanine, aspartate and glutamate metabolism - Candidatus Moranella endobia PCVAL
KEGG pathway meo00250
Organism: Candidatus Moranella endobia PCVAL (Prokaryotes > Bacteria > Enterobacteria > Moranella)
Derived from the reference map by orthology, which does not show that the pathway is active here.
Only part of this genome's gene assignments is listed here.
Class: Metabolism > Amino acid metabolism

Reactions:
  L-Glutamine => Ammonia + L-Glutamate. L-Glutamine + H2O <=> L-Glutamate + Ammonia (R00256, EC 6.3.5.5). Catalysed by carbamoyl-phosphate synthase large subunit: carB (MPC_388); carbamoyl-phosphate synthase small subunit: carA (MPC_389).
  L-Glutamine => Carbamoyl phosphate. 2 ATP + L-Glutamine + HCO3- + H2O <=> 2 ADP + Orthophosphate + L-Glutamate + Carbamoyl phosphate (R00575, EC 6.3.5.5). Catalysed by carbamoyl-phosphate synthase large subunit: carB; carbamoyl-phosphate synthase small subunit: carA.
  N-(L-Arginino)succinate => Fumarate. N-(L-Arginino)succinate <=> Fumarate + L-Arginine (R01086, EC 4.3.2.1). Catalysed by argininosuccinate lyase: argH (MPC_124).
